Pentose phosphate pathway in Robiginitalea biformata (strain ATCC BAA-864 / HTCC2501 / KCTC 12146)
Subsystem of Path2Models BMID000000140934, a genome-scale metabolic model of Robiginitalea biformata (strain ATCC BAA-864 / HTCC2501 / KCTC 12146). It holds 23 reactions and 49 genes.
The model assigns no subsystems; reactions are grouped by the KEGG pathway of their KEGG reaction, so a group may be only a fragment of its pathway. Arrows are two-way because the pipeline did not curate directions.

- D-fructofuranose 1,6-bisphosphate(4-) <=> D-glyceraldehyde 3-phosphate + glycerone phosphate in the intracellular. D-fructose-1,6-bisphosphate D-glyceraldehyde-3-phosphate-lyase (glycerone-phosphate-forming) (EC 4.1.2.13), encoded by RB2501_02710 or RB2501_04805 or MetaCyc_GH7G_304_MONOMER or MetaCyc_GH7G_3138_MONOMER.
- H2O + NADP(+) + D-glyceraldehyde 3-phosphate <=> 2 H(+) + 3-phospho-D-glycerate + NADPH in the intracellular. D-glyceraldehyde 3-phosphate:NADP+ oxidoreductase (EC 1.2.1.9), encoded by RB2501_14434 or MetaCyc_GH7G_1998_MONOMER or MetaCyc_GH7G_2579_MONOMER or MetaCyc_GH7G_3082_MONOMER.
- pyruvate + D-glyceraldehyde 3-phosphate <=> 2-dehydro-3-deoxy-6-phosphonato-D-gluconate(3-) in the intracellular. 2-dehydro-3-deoxy-D-gluconate-6-phosphate D-glyceraldehyde-3-phosphate-lyase (EC 4.1.2.-, 4.1.2.14), encoded by RB2501_13624.
- H(+) + 2-dehydro-3-deoxy-6-phosphonato-D-gluconate(3-) + ADP <=> ATP + 2-dehydro-3-deoxy-D-gluconate in the intracellular. ATP:2-dehydro-3-deoxy-D-gluconate 6-phosphotransferase (EC 2.7.1.45), encoded by RB2501_13619.
- sedoheptulose 7-phosphate(2-) + D-glyceraldehyde 3-phosphate <=> D-xylulose 5-phosphate(2-) + D-ribose 5-phosphate in the intracellular. Sedoheptulose-7-phosphate:D-glyceraldehyde-3-phosphate glycolaldehyde transferase (EC 2.2.1.1), encoded by RB2501_12347 or RB2501_12352 or MetaCyc_GH7G_1821_MONOMER.
- H(+) + AMP + 5-phosphoribosyl diphosphate <=> ATP + D-ribose 5-phosphate in the intracellular. ATP:D-ribose-5-phosphate diphosphotransferase (EC 2.7.6.1), encoded by RB2501_04840 or RB2501_04960 or MetaCyc_GH7G_311_MONOMER or MetaCyc_GH7G_334_MONOMER or MetaCyc_GH7G_336_MONOMER.
- D-ribulose 5-phosphate(2-) <=> D-ribose 5-phosphate in the intracellular. D-ribose-5-phosphate aldose-ketose-isomerase (EC 5.3.1.20, 5.3.1.6), encoded by RB2501_06910 or RB2501_09515 or MetaCyc_GH7G_730_MONOMER or MetaCyc_GH7G_1259_MONOMER or MetaCyc_GH7G_1260_MONOMER.
- D-xylulose 5-phosphate(2-) <=> D-ribulose 5-phosphate(2-) in the intracellular. D-Ribulose-5-phosphate 3-epimerase (EC 5.1.3.1), encoded by RB2501_02740 or MetaCyc_GH7G_3144_MONOMER.
- CO(2) + D-ribulose 5-phosphate(2-) + NADPH <=> 6-phosphonatooxy-D-gluconate + NADP(+) in the intracellular. 6-phospho-D-gluconate:NADP+ 2-oxidoreductase (decarboxylating) (EC 1.1.1.-, 1.1.1.44), encoded by RB2501_00246 or MetaCyc_GH7G_2642_MONOMER.
- H2O + 6-O-phosphono-D-glucono-1,5-lactone <=> H(+) + 6-phosphonatooxy-D-gluconate in the intracellular. 6-Phospho-D-glucono-1,5-lactone lactonohydrolase (EC 3.1.1.31), encoded by RB2501_00236 or MetaCyc_GH7G_2640_MONOMER.
- H(+) + 6-phosphonatooxy-D-gluconate + ADP <=> ATP + D-gluconate in the intracellular. ATP:D-Gluconate 6-phosphotransferase (EC 2.7.1.12), encoded by RB2501_15974 or MetaCyc_GH7G_2546_MONOMER.
- H2O + D-glucono-1,5-lactone <=> H(+) + D-gluconate in the intracellular. D-Glucono-1,5-lactone lactonohydrolase (EC 3.1.1.17), encoded by RB2501_11522 or RB2501_12567 or MetaCyc_GH7G_744_MONOMER or MetaCyc_GH7G_1655_MONOMER or MetaCyc_GH7G_1865_MONOMER.
- H(+) + 6-O-phosphono-D-glucono-1,5-lactone + NADPH <=> NADP(+) + beta-D-glucose 6-phosphate(2-) in the intracellular. D-glucose-6-phosphate:NADP+ 1-oxidoreductase (EC 1.1.1.49), encoded by RB2501_00241 or MetaCyc_GH7G_2641_MONOMER.
- alpha-D-glucose 6-phosphate(2-) <=> beta-D-glucose 6-phosphate(2-) in the intracellular. alpha-D-Glucose 6-phosphate ketol-isomerase (EC 5.1.3.15, 5.3.1.9), encoded by RB2501_07865.
- D-xylulose 5-phosphate(2-) + D-erythrose 4-phosphate(2-) <=> D-glyceraldehyde 3-phosphate + beta-D-fructofuranose 6-phosphate(2-) in the intracellular. D-Fructose 6-phosphate:D-glyceraldehyde-3-phosphate glycolaldehyde transferase (EC 2.2.1.1), encoded by RB2501_12347 or RB2501_12352.
- D-erythrose 4-phosphate(2-) + beta-D-fructofuranose 6-phosphate(2-) <=> sedoheptulose 7-phosphate(2-) + D-glyceraldehyde 3-phosphate in the intracellular. sedoheptulose-7-phosphate:D-glyceraldehyde-3-phosphate glyceronetransferase (EC 2.2.1.2), encoded by RB2501_15834 or MetaCyc_GH7G_2517_MONOMER.
- H(+) + D-fructofuranose 1,6-bisphosphate(4-) + ADP <=> ATP + beta-D-fructofuranose 6-phosphate(2-) in the intracellular. ATP:D-fructose-6-phosphate 1-phosphotransferase (EC 2.7.1.11), encoded by RB2501_13019 or RB2501_13234 or RB2501_05085 or MetaCyc_GH7G_1997_MONOMER.
- H2O + D-fructofuranose 1,6-bisphosphate(4-) <=> beta-D-fructofuranose 6-phosphate(2-) + phosphate in the intracellular. D-Fructose-1,6-bisphosphate 1-phosphohydrolase (EC 3.1.3.11), encoded by RB2501_05085 or RB2501_13019 or RB2501_13234 or MetaCyc_GH7G_361_MONOMER.
- beta-D-fructofuranose 6-phosphate(2-) <=> alpha-D-glucose 6-phosphate(2-) in the intracellular. alpha-D-Glucose 6-phosphate ketol-isomerase (EC 5.3.1.9), encoded by RB2501_07865 or MetaCyc_GH7G_923_MONOMER.
- H(+) + AMP + D-fructofuranose 1,6-bisphosphate(4-) <=> ADP + beta-D-fructofuranose 6-phosphate(2-) in the intracellular. ADP:D-fructose-6-phosphate 1-phosphotransferase (EC 2.7.1.146), encoded by RB2501_05085 or RB2501_13019 or RB2501_13234.
- D-glucono-1,5-lactone + Ubiquinol <=> D-glucopyranose + Ubiquinone in the intracellular. D-glucose:ubiquinone oxidoreductase (EC 1.1.5.2), encoded by RB2501_06935.
- AH2 + D-glucono-1,5-lactone <=> D-glucopyranose + an oxidized electron acceptor in the intracellular. D-glucose:acceptor 1-oxidoreductase (EC 1.1.99.10, 1.1.99.35), encoded by RB2501_06935.
- H(+) + 2-phospho-D-glycerate + ADP <=> D-glycerate + ATP in the intracellular. ATP:(R)-glycerate 2-phosphotransferase (EC 2.7.1.165, 2.7.1.31), encoded by MetaCyc_GH7G_1836_MONOMER.